One subsystem of AGORA2 Bacillus cereus MC67, a genome-scale metabolic model of Bacillus cereus MC67, version 2.01: 19 reactions and 35 genes.

- 5-amino-1-(5-phospho-D-ribosyl)imidazole-4-carboxylate + H+ -> 5-amino-1-(5-phospho-D-ribosyl)imidazole + CO2 in the cytosol. 5aizc decarboxylase (EC 4.1.1.21), encoded by (II3_RS09535 and II3_RS09530) or II3_RS09530 or II3_RS09535.
- 5-Hydroxyisourate + H2O <-> 5-Hydroxy-2-oxo-4-ureido-2,5-dihydro-1H-imidazole-5-carboxylate + H+ in the cytosol. 5-Hydroxyisourate amidohydrolase, encoded by II3_RS18805 or WP_002160710.1 or WP_002160066.1.
- 5-Hydroxy-2-oxo-4-ureido-2,5-dihydro-1H-imidazole-5-carboxylate + H+ -> (R)-Allantoin + CO2 in the cytosol. R06605 (unclear reaction, KEGG), no gene assigned.
- Adenosine + H2O -> Adenine + D-ribose in the cytosol. adenosine hydrolase (EC 3.2.2.8), encoded by II3_RS20555 or II3_RS12775 or II3_RS00320 or II3_RS02665 or II3_RS23305 or WP_002161446.1.
- 2-deoxyadenosine + phosphate <-> 2-Deoxy-D-ribose 1-phosphate + Adenine in the cytosol. Purine-Nucleoside Phosphorylase (Deoxyadenosine) (EC 2.4.2.1), encoded by (II3_RS13515 or II3_RS04215 or II3_RS17815) or (WP_001078443.1 or WP_002158622.1).
- Deoxyguanosine + phosphate <-> 2-Deoxy-D-ribose 1-phosphate + Guanine in the cytosol. Purine-Nucleoside Phosphorylase (Deoxyguanosine) (EC 2.4.2.1, 2.4.2.4), encoded by (II3_RS17815 or II3_RS04215 or II3_RS13515) or (WP_001078443.1 or WP_002158622.1).
- Deoxyinosine + phosphate <-> 2-Deoxy-D-ribose 1-phosphate + Hypoxanthine in the cytosol. Purine-Nucleoside Phosphorylase (Deoxyinosine) (EC 2.4.2.1, 2.4.2.4), encoded by (II3_RS17815 or II3_RS04215 or II3_RS13515) or (WP_001078443.1 or WP_002158622.1).
- Inosine + phosphate <-> Hypoxanthine + alpha-D-Ribose 1-phosphate in the cytosol. Purine-Nucleoside Phosphorylase (Inosine) (EC 2.4.2.1, 2.4.2.15), encoded by (II3_RS13515 or II3_RS04215 or II3_RS17815) or (WP_002158622.1 or WP_001078443.1) or WP_002112024.1.
- Nebularine + phosphate <-> Purine + alpha-D-Ribose 1-phosphate in the cytosol. Purine nucleoside:orthophosphate ribosyltransferase, encoded by WP_002158622.1 or WP_001078443.1.
- Guanosine + phosphate <-> Guanine + alpha-D-Ribose 1-phosphate in the cytosol. Purine-Nucleoside Phosphorylase (Guanosine) (EC 2.4.2.1, 2.4.2.15), encoded by (II3_RS04215 or II3_RS13515 or II3_RS17815) or (WP_002158622.1 or WP_001078443.1) or WP_002112024.1.
- phosphate + Urate-3-ribonucleoside <-> alpha-D-Ribose 1-phosphate + Urate in the cytosol. Urate-3-ribonucleoside:orthophosphate D-ribosyltransferase, encoded by WP_002160604.1 or WP_002158325.1 or II3_RS02645 or II3_RS17820.
- allantoate + H2O <-> (-)-Ureidoglycolate + Urea in the cytosol. Allantoate amidinohydrolase (EC 3.5.3.4), encoded by WP_002160893.1.
- H2O + Ureidoglycine <-> Ammonium + (-)-Ureidoglycolate in the cytosol. Ureidoglycine aminohydrolase (EC 3.5.3.26), encoded by WP_002160988.1 or WP_002161781.1 or WP_002160993.1 or II3_RS22895.
- H2O + IMP -> Inosine + phosphate in the cytosol. 5-Nucleotidase (IMP) (EC 3.1.3.5, 3.1.3.99), encoded by II3_RS17745.
- 5-Hydroxyisourate + H2O <-> Allantoin + CO2 in the cytosol. RE3352C, no gene assigned.
- 5-Ureido-4-imidazole carboxylate + H2O + 2 H+ <-> 4-Amino-5-imidazolecarboxylic acid + CO2 + Ammonium in the cytosol. 5-Ureido-4-imidazole carboxylate hydrolase, encoded by WP_002160993.1 or II3_RS22895 or WP_002160988.1 or WP_002161781.1.
- 5-Phospho-alpha-D-ribose 1-diphosphate + Xanthine -> Diphosphate + Xanthosine 5-phosphate in the cytosol. xanthine phosphoribosyltransferase (EC 2.4.2.22, 2.4.2.8), encoded by (II3_RS14100 or II3_RS10700) or (II3_RS03705 or WP_002158546.1).
- H2O + NAD+ + Xanthine -> H+ + NADH + Urate in the cytosol. Xanthine:NAD+ Oxidoreductase (EC 1.17.1.4), encoded by II3_RS22085 and II3_RS22090 and II3_RS22080.
- H2O + O2 + Xanthine -> Hydrogen peroxide + Urate in the cytosol. Xanthine:Oxygen Oxidoreductase (EC 1.17.3.2), encoded by WP_002160930.1.

Subsystem: Purine catabolism